One subsystem of AGORA2 Salmonella enterica subsp enterica serovar Montevideo str 609460, a genome-scale metabolic model of Salmonella enterica subsp enterica serovar Montevideo str 609460, version 2.01: 1077 reactions (part 5 of 5).

871. SKF 96990 Glucuronide diffusion extracellular to periplasm
   SKF 96990 Glucuronide [extracellular space] ⇌ SKF 96990 Glucuronide [periplasm]

872. Glucuronate transport in via proton symport SKF 96990 Glucuronide, periplasmatic
   proton [periplasm] + SKF 96990 Glucuronide [periplasm] → proton [cytosol] + SKF 96990 Glucuronide [cytosol]

873. beta-glucuronidase reaction product export SKF 96990, periplasmatic
   SKF 96990 [cytosol] → SKF 96990 [periplasm]

874. SKF 96990 diffusion extracellular to periplasm
   SKF 96990 [extracellular space] ⇌ SKF 96990 [periplasm]

875. SKF 89124 Glucuronide diffusion extracellular to periplasm
   SKF 89124 Glucuronide [extracellular space] ⇌ SKF 89124 Glucuronide [periplasm]

876. Glucuronate transport in via proton symport SKF 89124 Glucuronide, periplasmatic
   proton [periplasm] + SKF 89124 Glucuronide [periplasm] → proton [cytosol] + SKF 89124 Glucuronide [cytosol]

877. beta-glucuronidase reaction product export Hydroxy Ropinirole, periplasmatic
   Hydroxy Ropinirole [cytosol] → Hydroxy Ropinirole [periplasm]

878. Hydroxy Ropinirole diffusion extracellular to periplasm
   Hydroxy Ropinirole [extracellular space] ⇌ Hydroxy Ropinirole [periplasm]

879. rosuvastatin-glucuronide diffusion extracellular to periplasm
   rosuvastatin-glucuronide [extracellular space] ⇌ rosuvastatin-glucuronide [periplasm]

880. Glucuronate transport in via proton symport rosuvastatin-glucuronide, periplasmatic
   proton [periplasm] + rosuvastatin-glucuronide [periplasm] → proton [cytosol] + rosuvastatin-glucuronide [cytosol]

881. beta-glucuronidase reaction product export rosuvastatin, periplasmatic
   rosuvastatin [cytosol] → rosuvastatin [periplasm]

882. rosuvastatin diffusion extracellular to periplasm
   rosuvastatin [extracellular space] ⇌ rosuvastatin [periplasm]

883. R-6-Hydroxywarfarin Glucuronate diffusion extracellular to periplasm
   R-6-Hydroxywarfarin Glucuronate [extracellular space] ⇌ R-6-Hydroxywarfarin Glucuronate [periplasm]

884. Glucuronate transport in via proton symport R-6-Hydroxywarfarin Glucuronate, periplasmatic
   R-6-Hydroxywarfarin Glucuronate [periplasm] + proton [periplasm] → R-6-Hydroxywarfarin Glucuronate [cytosol] + proton [cytosol]

885. beta-glucuronidase reaction product export R-6-Hydroxywarfarin, periplasmatic
   R-6-Hydroxywarfarin [cytosol] → R-6-Hydroxywarfarin [periplasm]

886. R-6-Hydroxywarfarin diffusion extracellular to periplasm
   R-6-Hydroxywarfarin [extracellular space] ⇌ R-6-Hydroxywarfarin [periplasm]

887. R-7-Hydroxy Warfarin Glucuronate diffusion extracellular to periplasm
   R-7-Hydroxy Warfarin Glucuronate [extracellular space] ⇌ R-7-Hydroxy Warfarin Glucuronate [periplasm]

888. Glucuronate transport in via proton symport R-7-Hydroxy Warfarin Glucuronate, periplasmatic
   R-7-Hydroxy Warfarin Glucuronate [periplasm] + proton [periplasm] → R-7-Hydroxy Warfarin Glucuronate [cytosol] + proton [cytosol]

889. beta-glucuronidase reaction product export R-7-Hydroxywarfarin, periplasmatic
   R-7-Hydroxywarfarin [cytosol] → R-7-Hydroxywarfarin [periplasm]

890. R-7-Hydroxywarfarin diffusion extracellular to periplasm
   R-7-Hydroxywarfarin [extracellular space] ⇌ R-7-Hydroxywarfarin [periplasm]

891. R-8-Hydroxywarfarin Glucuronate diffusion extracellular to periplasm
   R-8-Hydroxywarfarin Glucuronate [extracellular space] ⇌ R-8-Hydroxywarfarin Glucuronate [periplasm]

892. Glucuronate transport in via proton symport R-8-Hydroxywarfarin Glucuronate, periplasmatic
   R-8-Hydroxywarfarin Glucuronate [periplasm] + proton [periplasm] → R-8-Hydroxywarfarin Glucuronate [cytosol] + proton [cytosol]

893. beta-glucuronidase reaction product export R-8-Hydroxywarfarin, periplasmatic
   R-8-Hydroxywarfarin [cytosol] → R-8-Hydroxywarfarin [periplasm]

894. R-8-Hydroxywarfarin diffusion extracellular to periplasm
   R-8-Hydroxywarfarin [extracellular space] ⇌ R-8-Hydroxywarfarin [periplasm]

895. Salicin diffusion extracellular to periplasm
   Salicin [extracellular space] ⇌ Salicin [periplasm]

896. salicin transport via PEP:Pyr PTS, periplasmatic
   Phosphoenolpyruvate [cytosol] + Salicin [periplasm] → Pyruvate [cytosol] + Salicin 6-phosphate [cytosol]

897. D-glucitol diffusion extracellular to periplasm
   D-glucitol [extracellular space] ⇌ D-glucitol [periplasm]

898. D sorbitol transport via PEPPyr PTS, periplasmatic
   Phosphoenolpyruvate [cytosol] + D-glucitol [periplasm] → Pyruvate [cytosol] + D-Sorbitol 6-phosphate [cytosol]

899. D sorbitol transport in via proton symport, periplasmatic
   proton [periplasm] + D-glucitol [periplasm] ⇌ proton [cytosol] + D-glucitol [cytosol]

900. beta-glucuronidase reaction product export Sb-611855 (Intermediate Of M3), periplasmatic
   Sb-611855 (Intermediate Of M3) [cytosol] → Sb-611855 (Intermediate Of M3) [periplasm]

901. Sb-611855 (Intermediate Of M3) diffusion extracellular to periplasm
   Sb-611855 (Intermediate Of M3) [extracellular space] ⇌ Sb-611855 (Intermediate Of M3) [periplasm]

902. beta-glucuronidase reaction product export Sb_Y (Intermediate Of M4), periplasmatic
   Sb_Y (Intermediate Of M4) [cytosol] → Sb_Y (Intermediate Of M4) [periplasm]

903. Sb_Y (Intermediate Of M4) diffusion extracellular to periplasm
   Sb_Y (Intermediate Of M4) [extracellular space] ⇌ Sb_Y (Intermediate Of M4) [periplasm]

904. SCH 488128 diffusion extracellular to periplasm
   SCH 488128 [extracellular space] ⇌ SCH 488128 [periplasm]

905. Glucuronate transport in via proton symport SCH 488128, periplasmatic
   proton [periplasm] + SCH 488128 [periplasm] → proton [cytosol] + SCH 488128 [cytosol]

906. SCH 57871 Glucuronide diffusion extracellular to periplasm
   SCH 57871 Glucuronide [extracellular space] ⇌ SCH 57871 Glucuronide [periplasm]

907. Glucuronate transport in via proton symport SCH 57871 Glucuronide, periplasmatic
   proton [periplasm] + SCH 57871 Glucuronide [periplasm] → proton [cytosol] + SCH 57871 Glucuronide [cytosol]

908. beta-glucuronidase reaction product export SCH 57871, periplasmatic
   SCH 57871 [cytosol] → SCH 57871 [periplasm]

909. SCH 57871 diffusion extracellular to periplasm
   SCH 57871 [extracellular space] ⇌ SCH 57871 [periplasm]

910. selenite diffusion extracellular to periplasm
   selenite [extracellular space] ⇌ selenite [periplasm]

911. selenate diffusion extracellular to periplasm
   selenate [extracellular space] ⇌ selenate [periplasm]

912. D-serine diffusion extracellular to periplasm
   D-serine [extracellular space] ⇌ D-serine [periplasm]

913. d_Serine transport via proton symport, periplasmatic
   proton [periplasm] + D-serine [periplasm] ⇌ proton [cytosol] + D-serine [cytosol]

914. L-serine diffusion extracellular to periplasm
   L-serine [extracellular space] ⇌ L-serine [periplasm]

915. Major Facilitator (Mfs) Tcdb:2.A.18.8.1, periplasmatic
   proton [periplasm] + L-serine [periplasm] → proton [cytosol] + L-serine [cytosol]

916. Major Facilitator (Mfs) Tcdb:2.A.1.44.1, periplasmatic
   L-serine [periplasm] ⇌ L-serine [cytosol]

917. Nw 1689 Acyl Glucuronide diffusion extracellular to periplasm
   Nw 1689 Acyl Glucuronide [extracellular space] ⇌ Nw 1689 Acyl Glucuronide [periplasm]

918. Glucuronate transport in via proton symport Nw 1689 Acyl Glucuronide, periplasmatic
   proton [periplasm] + Nw 1689 Acyl Glucuronide [periplasm] → proton [cytosol] + Nw 1689 Acyl Glucuronide [cytosol]

919. beta-glucuronidase reaction product export Nw 1689 (N-Dealkylated Safinamide), periplasmatic
   Nw 1689 (N-Dealkylated Safinamide) [cytosol] → Nw 1689 (N-Dealkylated Safinamide) [periplasm]

920. Nw 1689 (N-Dealkylated Safinamide) diffusion extracellular to periplasm
   Nw 1689 (N-Dealkylated Safinamide) [extracellular space] ⇌ Nw 1689 (N-Dealkylated Safinamide) [periplasm]

921. Sulfathiazole Glucuronide diffusion extracellular to periplasm
   Sulfathiazole Glucuronide [extracellular space] ⇌ Sulfathiazole Glucuronide [periplasm]

922. Glucuronate transport in via proton symport Sulfathiazole Glucuronide, periplasmatic
   proton [periplasm] + Sulfathiazole Glucuronide [periplasm] → proton [cytosol] + Sulfathiazole Glucuronide [cytosol]

923. beta-glucuronidase reaction product export Sulfathiazole, periplasmatic
   Sulfathiazole [cytosol] → Sulfathiazole [periplasm]

924. Sulfathiazole diffusion extracellular to periplasm
   Sulfathiazole [extracellular space] ⇌ Sulfathiazole [periplasm]

925. Siroheme diffusion extracellular to periplasm
   Siroheme [extracellular space] ⇌ Siroheme [periplasm]

926. Siroheme transport via ABC system, periplasmatic
   ATP [cytosol] + Water [cytosol] + Siroheme [periplasm] → ADP [cytosol] + proton [cytosol] + hydrogenphosphate [cytosol] + Siroheme [cytosol]

927. simvastatin-acyl-glucuronide diffusion extracellular to periplasm
   simvastatin-acyl-glucuronide [extracellular space] ⇌ simvastatin-acyl-glucuronide [periplasm]

928. Glucuronate transport in via proton symport simvastatin-acyl-glucuronide, periplasmatic
   proton [periplasm] + simvastatin-acyl-glucuronide [periplasm] → proton [cytosol] + simvastatin-acyl-glucuronide [cytosol]

929. 2-Sulfamoylacetylphenol Glucuronide diffusion extracellular to periplasm
   2-Sulfamoylacetylphenol Glucuronide [extracellular space] ⇌ 2-Sulfamoylacetylphenol Glucuronide [periplasm]

930. Glucuronate transport in via proton symport 2-Sulfamoylacetylphenol Glucuronide, periplasmatic
   proton [periplasm] + 2-Sulfamoylacetylphenol Glucuronide [periplasm] → proton [cytosol] + 2-Sulfamoylacetylphenol Glucuronide [cytosol]

931. beta-glucuronidase reaction product export 2-Sulfamoylacetylphenol, periplasmatic
   2-Sulfamoylacetylphenol [cytosol] → 2-Sulfamoylacetylphenol [periplasm]

932. 2-Sulfamoylacetylphenol diffusion extracellular to periplasm
   2-Sulfamoylacetylphenol [extracellular space] ⇌ 2-Sulfamoylacetylphenol [periplasm]

933. beta-glucuronidase reaction product export simvastatin dihydroxy acid form, periplasmatic
   simvastatin dihydroxy acid form [cytosol] → simvastatin dihydroxy acid form [periplasm]

934. simvastatin dihydroxy acid form diffusion extracellular to periplasm
   simvastatin dihydroxy acid form [extracellular space] ⇌ simvastatin dihydroxy acid form [periplasm]

935. SN38 glucuronide diffusion extracellular to periplasm
   SN38 glucuronide [extracellular space] ⇌ SN38 glucuronide [periplasm]

936. Glucuronate transport in via proton symport SN38 glucuronide, periplasmatic
   proton [periplasm] + SN38 glucuronide [periplasm] → proton [cytosol] + SN38 glucuronide [cytosol]

937. beta-glucuronidase reaction product export SN-38 (active metabolite of irinotecan), periplasmatic
   SN-38 [cytosol] → SN-38 [periplasm]

938. SN-38 diffusion extracellular to periplasm
   SN-38 [extracellular space] ⇌ SN-38 [periplasm]

939. sulfate diffusion extracellular to periplasm
   sulfate [extracellular space] ⇌ sulfate [periplasm]

940. sulfate transport via ABC system, periplasmatic, EC 3.6.3.25
   ATP [cytosol] + Water [cytosol] + sulfate [periplasm] → ADP [cytosol] + proton [cytosol] + hydrogenphosphate [cytosol] + sulfate [cytosol]

941. Spermidine diffusion extracellular to periplasm
   Spermidine [extracellular space] ⇌ Spermidine [periplasm]

942. spermidine transport via ABC system, periplasmatic, EC 3.6.3.31
   ATP [cytosol] + Water [cytosol] + Spermidine [periplasm] → ADP [cytosol] + proton [cytosol] + hydrogenphosphate [cytosol] + Spermidine [cytosol]

943. Sulfinpyrazone Glucuronide diffusion extracellular to periplasm
   Sulfinpyrazone Glucuronide [extracellular space] ⇌ Sulfinpyrazone Glucuronide [periplasm]

944. Glucuronate transport in via proton symport Sulfinpyrazone Glucuronide, periplasmatic
   proton [periplasm] + Sulfinpyrazone Glucuronide [periplasm] → proton [cytosol] + Sulfinpyrazone Glucuronide [cytosol]

945. Sulfinpyrazone Sulfone Glucuronide diffusion extracellular to periplasm
   Sulfinpyrazone Sulfone Glucuronide [extracellular space] ⇌ Sulfinpyrazone Sulfone Glucuronide [periplasm]

946. Glucuronate transport in via proton symport Sulfinpyrazone Sulfone Glucuronide, periplasmatic
   proton [periplasm] + Sulfinpyrazone Sulfone Glucuronide [periplasm] → proton [cytosol] + Sulfinpyrazone Sulfone Glucuronide [cytosol]

947. beta-glucuronidase reaction product export Sulfinpyrazone Sulfone, periplasmatic
   Sulfinpyrazone Sulfone [cytosol] → Sulfinpyrazone Sulfone [periplasm]

948. Sulfinpyrazone Sulfone diffusion extracellular to periplasm
   Sulfinpyrazone Sulfone [extracellular space] ⇌ Sulfinpyrazone Sulfone [periplasm]

949. beta-glucuronidase reaction product export Sulfinpyrazone, periplasmatic
   Sulfinpyrazone [cytosol] → Sulfinpyrazone [periplasm]

950. Sulfinpyrazone diffusion extracellular to periplasm
   Sulfinpyrazone [extracellular space] ⇌ Sulfinpyrazone [periplasm]

951. Sitagliptin M3 (Ether Glucuronide Conjugate Of A Hydroxylated Derivative) diffusion extracellular to periplasm
   Sitagliptin M3 (Ether Glucuronide Conjugate Of A Hydroxylated Derivative) [extracellular space] ⇌ Sitagliptin M3 (Ether Glucuronide Conjugate Of A Hydroxylated Derivative) [periplasm]

952. Glucuronate transport in via proton symport Sitagliptin M3 (Ether Glucuronide Conjugate Of A Hydroxylated Derivative), periplasm... <Preview truncated at 128 characters>
   proton [periplasm] + Sitagliptin M3 (Ether Glucuronide Conjugate Of A Hydroxylated Derivative) [periplasm] → proton [cytosol] + Sitagliptin M3 (Ether Glucuronide Conjugate Of A Hydroxylated Derivative) [cytosol]

953. Sitagliptin M4 (N-Carbomyl Glucuronide Conjugate) diffusion extracellular to periplasm
   Sitagliptin M4 (N-Carbomyl Glucuronide Conjugate) [extracellular space] ⇌ Sitagliptin M4 (N-Carbomyl Glucuronide Conjugate) [periplasm]

954. Glucuronate transport in via proton symport Sitagliptin M4 (N-Carbomyl Glucuronide Conjugate), periplasmatic
   proton [periplasm] + Sitagliptin M4 (N-Carbomyl Glucuronide Conjugate) [periplasm] → proton [cytosol] + Sitagliptin M4 (N-Carbomyl Glucuronide Conjugate) [cytosol]

955. beta-glucuronidase reaction product export Sitagliptin, periplasmatic
   Sitagliptin [cytosol] → Sitagliptin [periplasm]

956. Sitagliptin diffusion extracellular to periplasm
   Sitagliptin [extracellular space] ⇌ Sitagliptin [periplasm]

957. Sucrose diffusion extracellular to periplasm
   Sucrose [extracellular space] ⇌ Sucrose [periplasm]

958. sucrose transport via PEP:Pyr PTS, periplasmatic
   Phosphoenolpyruvate [cytosol] + Sucrose [periplasm] → Pyruvate [cytosol] + Sucrose 6-phosphate [cytosol]

959. S-4-Hydroxywarfarin Glucuronate diffusion extracellular to periplasm
   S-4-Hydroxywarfarin Glucuronate [extracellular space] ⇌ S-4-Hydroxywarfarin Glucuronate [periplasm]

960. Glucuronate transport in via proton symport S-4-Hydroxywarfarin Glucuronate, periplasmatic
   S-4-Hydroxywarfarin Glucuronate [periplasm] + proton [periplasm] → S-4-Hydroxywarfarin Glucuronate [cytosol] + proton [cytosol]

961. beta-glucuronidase reaction product export S-4-Hydroxywarfarin, periplasmatic
   S-4-Hydroxywarfarin [cytosol] → S-4-Hydroxywarfarin [periplasm]

962. S-4-Hydroxywarfarin diffusion extracellular to periplasm
   S-4-Hydroxywarfarin [extracellular space] ⇌ S-4-Hydroxywarfarin [periplasm]

963. S-6-Hydroxywarfarin Glucuronate diffusion extracellular to periplasm
   S-6-Hydroxywarfarin Glucuronate [extracellular space] ⇌ S-6-Hydroxywarfarin Glucuronate [periplasm]

964. Glucuronate transport in via proton symport S-6-Hydroxywarfarin Glucuronate, periplasmatic
   S-6-Hydroxywarfarin Glucuronate [periplasm] + proton [periplasm] → S-6-Hydroxywarfarin Glucuronate [cytosol] + proton [cytosol]

965. beta-glucuronidase reaction product export S-6-Hydroxywarfarin, periplasmatic
   S-6-Hydroxywarfarin [cytosol] → S-6-Hydroxywarfarin [periplasm]

966. S-6-Hydroxywarfarin diffusion extracellular to periplasm
   S-6-Hydroxywarfarin [extracellular space] ⇌ S-6-Hydroxywarfarin [periplasm]

967. N-(2-Methyl-3-Chlorophenyl)-Anthranilic Acid diffusion extracellular to periplasm
   N-(2-Methyl-3-Chlorophenyl)-Anthranilic Acid [extracellular space] ⇌ N-(2-Methyl-3-Chlorophenyl)-Anthranilic Acid [periplasm]

968. Glucuronate transport in via proton symport N-(2-Methyl-3-Chlorophenyl)-Anthranilic Acid, periplasmatic
   proton [periplasm] + N-(2-Methyl-3-Chlorophenyl)-Anthranilic Acid [periplasm] → proton [cytosol] + N-(2-Methyl-3-Chlorophenyl)-Anthranilic Acid [cytosol]

969. Taurine diffusion extracellular to periplasm
   Taurine [extracellular space] ⇌ Taurine [periplasm]

970. Taurocholate diffusion extracellular to periplasm
   taurocholate [extracellular space] ⇌ taurocholate [periplasm]

971. taurochenodeoxycholate diffusion extracellular to periplasm
   taurochenodeoxycholate [extracellular space] ⇌ taurochenodeoxycholate [periplasm]

972. Taurodeoxycholic acid diffusion extracellular to periplasm
   Taurodeoxycholic acid [extracellular space] ⇌ Taurodeoxycholic acid [periplasm]

973. Troglitazone Glucuronide diffusion extracellular to periplasm
   Troglitazone Glucuronide [extracellular space] ⇌ Troglitazone Glucuronide [periplasm]

974. Glucuronate transport in via proton symport Troglitazone Glucuronide, periplasmatic
   proton [periplasm] + Troglitazone Glucuronide [periplasm] → proton [cytosol] + Troglitazone Glucuronide [cytosol]

975. beta-glucuronidase reaction product export Troglitazone, periplasmatic
   Troglitazone [cytosol] → Troglitazone [periplasm]

976. Troglitazone diffusion extracellular to periplasm
   Troglitazone [extracellular space] ⇌ Troglitazone [periplasm]

977. Thiamin diffusion extracellular to periplasm
   Thiamin [extracellular space] ⇌ Thiamin [periplasm]

978. thiamine transport via ABC system, periplasmatic
   ATP [cytosol] + Water [cytosol] + Thiamin [periplasm] → ADP [cytosol] + proton [cytosol] + hydrogenphosphate [cytosol] + Thiamin [cytosol]

979. L-threonine diffusion extracellular to periplasm
   L-threonine [extracellular space] ⇌ L-threonine [periplasm]

980. L-threonine reversible transport via proton symport, periplasmatic
   proton [periplasm] + L-threonine [periplasm] ⇌ proton [cytosol] + L-threonine [cytosol]

981. beta-glucuronidase reaction product export thiomethyl-sulphoxide-conjugate-acetaminophen, periplasmatic
   thiomethyl-sulphoxide-conjugate-acetaminophen [cytosol] → thiomethyl-sulphoxide-conjugate-acetaminophen [periplasm]

982. thiomethyl-sulphoxide-conjugate-acetaminophen diffusion extracellular to periplasm
   thiomethyl-sulphoxide-conjugate-acetaminophen [extracellular space] ⇌ thiomethyl-sulphoxide-conjugate-acetaminophen [periplasm]

983. Thymidine diffusion extracellular to periplasm
   Thymidine [extracellular space] ⇌ Thymidine [periplasm]

984. Thymidine Transport in via Proton Symport Reversible, periplasmatic
   proton [periplasm] + Thymidine [periplasm] ⇌ proton [cytosol] + Thymidine [cytosol]

985. beta-glucuronidase reaction product export Tolfenamic Acid 1A, periplasmatic
   Tolfenamic Acid 1A [cytosol] → Tolfenamic Acid 1A [periplasm]

986. Tolfenamic Acid 1A diffusion extracellular to periplasm
   Tolfenamic Acid 1A [extracellular space] ⇌ Tolfenamic Acid 1A [periplasm]

987. beta-glucuronidase reaction product export Tolfenamic Acid 1B, periplasmatic
   Tolfenamic Acid 1B [cytosol] → Tolfenamic Acid 1B [periplasm]

988. Tolfenamic Acid 1B diffusion extracellular to periplasm
   Tolfenamic Acid 1B [extracellular space] ⇌ Tolfenamic Acid 1B [periplasm]

989. beta-glucuronidase reaction product export Tolfenamic Acid 1X, periplasmatic
   Tolfenamic Acid 1X [cytosol] → Tolfenamic Acid 1X [periplasm]

990. Tolfenamic Acid 1X diffusion extracellular to periplasm
   Tolfenamic Acid 1X [extracellular space] ⇌ Tolfenamic Acid 1X [periplasm]

991. beta-glucuronidase reaction product export Tolfenamic Acid 2A, periplasmatic
   Tolfenamic Acid 2A [cytosol] → Tolfenamic Acid 2A [periplasm]

992. Tolfenamic Acid 2A diffusion extracellular to periplasm
   Tolfenamic Acid 2A [extracellular space] ⇌ Tolfenamic Acid 2A [periplasm]

993. beta-glucuronidase reaction product export Tolfenamic Acid 2, periplasmatic
   Tolfenamic Acid 2 [cytosol] → Tolfenamic Acid 2 [periplasm]

994. Tolfenamic Acid 2 diffusion extracellular to periplasm
   Tolfenamic Acid 2 [extracellular space] ⇌ Tolfenamic Acid 2 [periplasm]

995. beta-glucuronidase reaction product export Tolfenamic Acid 3, periplasmatic
   Tolfenamic Acid 3 [cytosol] → Tolfenamic Acid 3 [periplasm]

996. Tolfenamic Acid 3 diffusion extracellular to periplasm
   Tolfenamic Acid 3 [extracellular space] ⇌ Tolfenamic Acid 3 [periplasm]

997. beta-glucuronidase reaction product export Tolfenamic Acid 4, periplasmatic
   Tolfenamic Acid 4 [cytosol] → Tolfenamic Acid 4 [periplasm]

998. Tolfenamic Acid 4 diffusion extracellular to periplasm
   Tolfenamic Acid 4 [extracellular space] ⇌ Tolfenamic Acid 4 [periplasm]

999. N-(2-Hydroxymethyl-3-Chlorophenyl)-Anthranilic Acid  diffusion extracellular to periplasm
   N-(2-Hydroxymethyl-3-Chlorophenyl)-Anthranilic Acid [extracellular space] ⇌ N-(2-Hydroxymethyl-3-Chlorophenyl)-Anthranilic Acid [periplasm]

1000. Glucuronate transport in via proton symport N-(2-Hydroxymethyl-3-Chlorophenyl)-Anthranilic Acid, periplasmatic
   proton [periplasm] + N-(2-Hydroxymethyl-3-Chlorophenyl)-Anthranilic Acid [periplasm] → proton [cytosol] + N-(2-Hydroxymethyl-3-Chlorophenyl)-Anthranilic Acid [cytosol]

1001. N-(2-Hydroxymethyl-3-Chloro-4-Hydroxyphenyl)-Anthranilic Acid  diffusion extracellular to periplasm
   N-(2-Hydroxymethyl-3-Chloro-4-Hydroxyphenyl)-Anthranilic Acid [extracellular space] ⇌ N-(2-Hydroxymethyl-3-Chloro-4-Hydroxyphenyl)-Anthranilic Acid [periplasm]

1002. Glucuronate transport in via proton symport N-(2-Hydroxymethyl-3-Chloro-4-Hydroxyphenyl)-Anthranilic Acid, periplasmatic
   proton [periplasm] + N-(2-Hydroxymethyl-3-Chloro-4-Hydroxyphenyl)-Anthranilic Acid [periplasm] → proton [cytosol] + N-(2-Hydroxymethyl-3-Chloro-4-Hydroxyphenyl)-Anthranilic Acid [cytosol]

1003. N-(2-Formyl-3-Chlorophenyl) Anthranilic Acid  diffusion extracellular to periplasm
   N-(2-Formyl-3-Chlorophenyl) Anthranilic Acid [extracellular space] ⇌ N-(2-Formyl-3-Chlorophenyl) Anthranilic Acid [periplasm]

1004. Glucuronate transport in via proton symport N-(2-Formyl-3-Chlorophenyl) Anthranilic Acid, periplasmatic
   proton [periplasm] + N-(2-Formyl-3-Chlorophenyl) Anthranilic Acid [periplasm] → proton [cytosol] + N-(2-Formyl-3-Chlorophenyl) Anthranilic Acid [cytosol]

1005. Tolfenamic Acid M4A diffusion extracellular to periplasm
   Tolfenamic Acid M4A [extracellular space] ⇌ Tolfenamic Acid M4A [periplasm]

1006. Glucuronate transport in via proton symport Tolfenamic Acid M4A, periplasmatic
   proton [periplasm] + Tolfenamic Acid M4A [periplasm] → proton [cytosol] + Tolfenamic Acid M4A [cytosol]

1007. N-(2-Methyl-3- Chloro-4-Hydroxyphenyl)-Anthranilic Acid  diffusion extracellular to periplasm
   N-(2-Methyl-3- Chloro-4-Hydroxyphenyl)-Anthranilic Acid [extracellular space] ⇌ N-(2-Methyl-3- Chloro-4-Hydroxyphenyl)-Anthranilic Acid [periplasm]

1008. Glucuronate transport in via proton symport N-(2-Methyl-3- Chloro-4-Hydroxyphenyl)-Anthranilic Acid, periplasmatic
   proton [periplasm] + N-(2-Methyl-3- Chloro-4-Hydroxyphenyl)-Anthranilic Acid [periplasm] → proton [cytosol] + N-(2-Methyl-3- Chloro-4-Hydroxyphenyl)-Anthranilic Acid [cytosol]

1009. Tolfenamic Acid M5A diffusion extracellular to periplasm
   Tolfenamic Acid M5A [extracellular space] ⇌ Tolfenamic Acid M5A [periplasm]

1010. Glucuronate transport in via proton symport Tolfenamic Acid M5A, periplasmatic
   proton [periplasm] + Tolfenamic Acid M5A [periplasm] → proton [cytosol] + Tolfenamic Acid M5A [cytosol]

1011. Tolfenamic Acid M5B diffusion extracellular to periplasm
   Tolfenamic Acid M5B [extracellular space] ⇌ Tolfenamic Acid M5B [periplasm]

1012. Glucuronate transport in via proton symport Tolfenamic Acid M5B, periplasmatic
   proton [periplasm] + Tolfenamic Acid M5B [periplasm] → proton [cytosol] + Tolfenamic Acid M5B [cytosol]

1013. N-(2-Methyl-3-Chloro-5-Hydroxyphenyl)-Anthranilic Acid  diffusion extracellular to periplasm
   N-(2-Methyl-3-Chloro-5-Hydroxyphenyl)-Anthranilic Acid [extracellular space] ⇌ N-(2-Methyl-3-Chloro-5-Hydroxyphenyl)-Anthranilic Acid [periplasm]

1014. Glucuronate transport in via proton symport N-(2-Methyl-3-Chloro-5-Hydroxyphenyl)-Anthranilic Acid, periplasmatic
   proton [periplasm] + N-(2-Methyl-3-Chloro-5-Hydroxyphenyl)-Anthranilic Acid [periplasm] → proton [cytosol] + N-(2-Methyl-3-Chloro-5-Hydroxyphenyl)-Anthranilic Acid [cytosol]

1015. beta-glucuronidase reaction product export N-(2-Methyl-3-Chloro-5-Hydroxyphenyl)-Anthranilic Acid, periplasmatic
   N-(2-Methyl-3-Chloro-5-Hydroxyphenyl)-Anthranilic Acid [cytosol] → N-(2-Methyl-3-Chloro-5-Hydroxyphenyl)-Anthranilic Acid [periplasm]

1016. N-(2-Carboxy-3-Chlorophenyl)-Anthranilic Acid  diffusion extracellular to periplasm
   N-(2-Carboxy-3-Chlorophenyl)-Anthranilic Acid [extracellular space] ⇌ N-(2-Carboxy-3-Chlorophenyl)-Anthranilic Acid [periplasm]

1017. Glucuronate transport in via proton symport N-(2-Carboxy-3-Chlorophenyl)-Anthranilic Acid, periplasmatic
   proton [periplasm] + N-(2-Carboxy-3-Chlorophenyl)-Anthranilic Acid [periplasm] → proton [cytosol] + N-(2-Carboxy-3-Chlorophenyl)-Anthranilic Acid [cytosol]

1018. N-(2-Methyl-3-Chloro-4-Metoxyphenyl)-Anthranilic Acid  diffusion extracellular to periplasm
   N-(2-Methyl-3-Chloro-4-Metoxyphenyl)-Anthranilic Acid [extracellular space] ⇌ N-(2-Methyl-3-Chloro-4-Metoxyphenyl)-Anthranilic Acid [periplasm]

1019. Glucuronate transport in via proton symport N-(2-Methyl-3-Chloro-4-Metoxyphenyl)-Anthranilic Acid, periplasmatic
   proton [periplasm] + N-(2-Methyl-3-Chloro-4-Metoxyphenyl)-Anthranilic Acid [periplasm] → proton [cytosol] + N-(2-Methyl-3-Chloro-4-Metoxyphenyl)-Anthranilic Acid [cytosol]

1020. beta-glucuronidase reaction product export Tolfenamic Acid, periplasmatic
   Tolfenamic Acid [cytosol] → Tolfenamic Acid [periplasm]

1021. Tolfenamic Acid diffusion extracellular to periplasm
   Tolfenamic Acid [extracellular space] ⇌ Tolfenamic Acid [periplasm]

1022. Telmisartan Glucuronide diffusion extracellular to periplasm
   Telmisartan Glucuronide [extracellular space] ⇌ Telmisartan Glucuronide [periplasm]

1023. Glucuronate transport in via proton symport Telmisartan Glucuronide, periplasmatic
   proton [periplasm] + Telmisartan Glucuronide [periplasm] → proton [cytosol] + Telmisartan Glucuronide [cytosol]

1024. beta-glucuronidase reaction product export Telmisartan, periplasmatic
   Telmisartan [cytosol] → Telmisartan [periplasm]

1025. Telmisartan diffusion extracellular to periplasm
   Telmisartan [extracellular space] ⇌ Telmisartan [periplasm]

1026. beta-glucuronidase reaction product export thiomethyl-conjugate-acetaminophen, periplasmatic
   thiomethyl-conjugate-acetaminophen [cytosol] → thiomethyl-conjugate-acetaminophen [periplasm]

1027. thiomethyl-conjugate-acetaminophen diffusion extracellular to periplasm
   thiomethyl-conjugate-acetaminophen [extracellular space] ⇌ thiomethyl-conjugate-acetaminophen [periplasm]

1028. Trimethylamine N-oxide diffusion extracellular to periplasm
   Trimethylamine N-oxide [extracellular space] ⇌ Trimethylamine N-oxide [periplasm]

1029. trimethylamine diffusion extracellular to periplasm
   trimethylamine [extracellular space] ⇌ trimethylamine [periplasm]

1030. Tolcapone N-Acetyl Amino Glucuronide diffusion extracellular to periplasm
   Tolcapone N-Acetyl Amino Glucuronide [extracellular space] ⇌ Tolcapone N-Acetyl Amino Glucuronide [periplasm]

1031. Glucuronate transport in via proton symport Tolcapone N-Acetyl Amino Glucuronide, periplasmatic
   proton [periplasm] + Tolcapone N-Acetyl Amino Glucuronide [periplasm] → proton [cytosol] + Tolcapone N-Acetyl Amino Glucuronide [cytosol]

1032. beta-glucuronidase reaction product export Tolcapone N-Acetyl Amino Metabolite, periplasmatic
   Tolcapone N-Acetyl Amino Metabolite [cytosol] → Tolcapone N-Acetyl Amino Metabolite [periplasm]

1033. Tolcapone N-Acetyl Amino Metabolite diffusion extracellular to periplasm
   Tolcapone N-Acetyl Amino Metabolite [extracellular space] ⇌ Tolcapone N-Acetyl Amino Metabolite [periplasm]

1034. Tolcapone Amine Glucuronide diffusion extracellular to periplasm
   Tolcapone Amine Glucuronide [extracellular space] ⇌ Tolcapone Amine Glucuronide [periplasm]

1035. Glucuronate transport in via proton symport Tolcapone Amine Glucuronide, periplasmatic
   proton [periplasm] + Tolcapone Amine Glucuronide [periplasm] → proton [cytosol] + Tolcapone Amine Glucuronide [cytosol]

1036. beta-glucuronidase reaction product export Tolcapone Amine Derivative, periplasmatic
   Tolcapone Amine Derivative [cytosol] → Tolcapone Amine Derivative [periplasm]

1037. Tolcapone Amine Derivative diffusion extracellular to periplasm
   Tolcapone Amine Derivative [extracellular space] ⇌ Tolcapone Amine Derivative [periplasm]

1038. Tolcapone 3-Beta-D-Glucuronide diffusion extracellular to periplasm
   Tolcapone 3-Beta-D-Glucuronide [extracellular space] ⇌ Tolcapone 3-Beta-D-Glucuronide [periplasm]

1039. Glucuronate transport in via proton symport Tolcapone 3-Beta-D-Glucuronide, periplasmatic
   proton [periplasm] + Tolcapone 3-Beta-D-Glucuronide [periplasm] → proton [cytosol] + Tolcapone 3-Beta-D-Glucuronide [cytosol]

1040. beta-glucuronidase reaction product export Tolcapone?Ñ?è, periplasmatic
   Tolcapone [cytosol] → Tolcapone [periplasm]

1041. Tolcapone?Ñ?è diffusion extracellular to periplasm
   Tolcapone [extracellular space] ⇌ Tolcapone [periplasm]

1042. beta-glucuronidase reaction product export Tempol Hydroxylamine, periplasmatic
   Tempol Hydroxylamine [cytosol] → Tempol Hydroxylamine [periplasm]

1043. Tempol Hydroxylamine diffusion extracellular to periplasm
   Tempol Hydroxylamine [extracellular space] ⇌ Tempol Hydroxylamine [periplasm]

1044. Tempol 1-O-Glucuronide And 4-O-Glucoside diffusion extracellular to periplasm
   Tempol 1-O-Glucuronide And 4-O-Glucoside [extracellular space] ⇌ Tempol 1-O-Glucuronide And 4-O-Glucoside [periplasm]

1045. Glucuronate transport in via proton symport Tempol 1-O-Glucuronide And 4-O-Glucoside, periplasmatic
   proton [periplasm] + Tempol 1-O-Glucuronide And 4-O-Glucoside [periplasm] → proton [cytosol] + Tempol 1-O-Glucuronide And 4-O-Glucoside [cytosol]

1046. Tempol 4-O-Glucuronide diffusion extracellular to periplasm
   Tempol 4-O-Glucuronide [extracellular space] ⇌ Tempol 4-O-Glucuronide [periplasm]

1047. Glucuronate transport in via proton symport Tempol 4-O-Glucuronide, periplasmatic
   proton [periplasm] + Tempol 4-O-Glucuronide [periplasm] → proton [cytosol] + Tempol 4-O-Glucuronide [cytosol]

1048. beta-glucuronidase reaction product export Tempol 4-O-Glucoside, periplasmatic
   Tempol 4-O-Glucoside [cytosol] → Tempol 4-O-Glucoside [periplasm]

1049. Tempol 4-O-Glucoside diffusion extracellular to periplasm
   Tempol 4-O-Glucoside [extracellular space] ⇌ Tempol 4-O-Glucoside [periplasm]

1050. Trehalose diffusion extracellular to periplasm
   Trehalose [extracellular space] ⇌ Trehalose [periplasm]

1051. trehalose transport via PEP:Pyr PTS, periplasmatic, EC 2.7.1.69
   Phosphoenolpyruvate [cytosol] + Trehalose [periplasm] → Pyruvate [cytosol] + alpha,alpha-Trehalose 6-phosphate [cytosol]

1052. L-tryptophan diffusion extracellular to periplasm
   L-tryptophan [extracellular space] ⇌ L-tryptophan [periplasm]

1053. L-tryptophan reversible transport via proton symport, periplasmatic
   proton [periplasm] + L-tryptophan [periplasm] ⇌ proton [cytosol] + L-tryptophan [cytosol]

1054. thiomethyl-sulphoxide-acetaminophen-glucuronide diffusion extracellular to periplasm
   thiomethyl-sulphoxide-acetaminophen-glucuronide [extracellular space] ⇌ thiomethyl-sulphoxide-acetaminophen-glucuronide [periplasm]

1055. Glucuronate transport in via proton symport thiomethyl-sulphoxide-acetaminophen-glucuronide, periplasmatic
   proton [periplasm] + thiomethyl-sulphoxide-acetaminophen-glucuronide [periplasm] → proton [cytosol] + thiomethyl-sulphoxide-acetaminophen-glucuronide [cytosol]

1056. thiosulfate(2-) diffusion extracellular to periplasm
   thiosulfate(2-) [extracellular space] ⇌ thiosulfate(2-) [periplasm]

1057. thiosulfate transport via ABC system, periplasmatic, EC 3.6.3.25
   ATP [cytosol] + Water [cytosol] + thiosulfate(2-) [periplasm] → ADP [cytosol] + proton [cytosol] + hydrogenphosphate [cytosol] + thiosulfate(2-) [cytosol]

1058. tetradecanoate (n-C14:0) diffusion extracellular to periplasm
   tetradecanoate (n-C14:0) [extracellular space] ⇌ tetradecanoate (n-C14:0) [periplasm]

1059. Tetradecanoate transport via proton symport, periplasmatic
   proton [periplasm] + tetradecanoate (n-C14:0) [periplasm] → proton [cytosol] + tetradecanoate (n-C14:0) [cytosol]

1060. L-tyrosine diffusion extracellular to periplasm
   L-tyrosine [extracellular space] ⇌ L-tyrosine [periplasm]

1061. L-tyrosine reversible transport via proton symport, periplasmatic
   proton [periplasm] + L-tyrosine [periplasm] ⇌ proton [cytosol] + L-tyrosine [cytosol]

1062. uracil diffusion extracellular to periplasm
   uracil [extracellular space] ⇌ uracil [periplasm]

1063. uracil transport in via proton symport, periplasmatic
   proton [periplasm] + uracil [periplasm] → proton [cytosol] + uracil [cytosol]

1064. Uridine diffusion extracellular to periplasm
   Uridine [extracellular space] ⇌ Uridine [periplasm]

1065. Uridine Transport in via Proton Symport Reversible, periplasmatic
   proton [periplasm] + Uridine [periplasm] ⇌ proton [cytosol] + Uridine [cytosol]

1066. L-valine diffusion extracellular to periplasm
   L-valine [extracellular space] ⇌ L-valine [periplasm]

1067. L-valine transport via ABC system, periplasmatic
   ATP [cytosol] + Water [cytosol] + L-valine [periplasm] → ADP [cytosol] + proton [cytosol] + hydrogenphosphate [cytosol] + L-valine [cytosol]

1068. L-valine reversible transport via proton symport, periplasmatic
   proton [periplasm] + L-valine [periplasm] ⇌ proton [cytosol] + L-valine [cytosol]

1069. Xanthine diffusion extracellular to periplasm
   Xanthine [extracellular space] ⇌ Xanthine [periplasm]

1070. xanthine transport in via proton symport, periplasmatic
   proton [periplasm] + Xanthine [periplasm] → proton [cytosol] + Xanthine [cytosol]

1071. xanthosine diffusion extracellular to periplasm
   xanthosine [extracellular space] ⇌ xanthosine [periplasm]

1072. Xanthosine transport via proton symport (periplasm), periplasmatic
   proton [periplasm] + xanthosine [periplasm] ⇌ proton [cytosol] + xanthosine [cytosol]

1073. aldehydo-D-xylose diffusion extracellular to periplasm
   aldehydo-D-xylose [extracellular space] ⇌ aldehydo-D-xylose [periplasm]

1074. D-xylose transport via ABC system, periplasmatic
   ATP [cytosol] + Water [cytosol] + aldehydo-D-xylose [periplasm] → ADP [cytosol] + proton [cytosol] + hydrogenphosphate [cytosol] + aldehydo-D-xylose [cytosol]

1075. D-Xylose Reversible Transport, periplasmatic
   aldehydo-D-xylose [periplasm] ⇌ aldehydo-D-xylose [cytosol]

1076. Zinc diffusion extracellular to periplasm
   Zinc [extracellular space] ⇌ Zinc [periplasm]

1077. zinc transport via ABC system, periplasmatic, EC 3.6.3.5
   ATP [cytosol] + Water [cytosol] + Zinc [periplasm] → ADP [cytosol] + proton [cytosol] + hydrogenphosphate [cytosol] + Zinc [cytosol]

Subsystem: Transport, periplasmatic